Pathway: Streptomycin biosynthesis - Helicobacter pylori Cuz20
KEGG pathway hpu00521
Organism: Helicobacter pylori Cuz20 (Prokaryotes > Bacteria > Campylobacterota > Helicobacter)
Derived from the reference map by orthology, which does not show that the pathway is active here.
Class: Metabolism > Biosynthesis of other secondary metabolites

[Reactions]
* D-Glucose 1-phosphate <=> D-Glucose 6-phosphate (R08639, EC 5.4.2.2). Catalysed by phosphomannomutase / phosphoglucomutase: HPCU_06515.
* D-Glucose => D-Glucose 6-phosphate. ATP + D-Glucose <=> ADP + D-Glucose 6-phosphate (R00299, EC 2.7.1.2). Catalysed by glucokinase: glk (HPCU_05585).
